Valine, leucine, and isoleucine metabolism in Bifidobacterium longum NCC2705
Subsystem of Bifidobacterium longum NCC2705 (yash-yadav-official/Community_FastSL), a genome-scale metabolic model of Bifidobacterium longum NCC2705. It holds 21 reactions and 11 genes.

1. dihydroxy-acid dehydratase (2,3-dihydroxy-3-methylbutanoate) (DHAD1), EC 4.2.1.9
   (R)-2,3-Dihydroxy-3-methylbutanoate → 3-methyl-2-oxobutanoate + H2O  (cytoplasm)
   Genes: 206672.9.peg.1841

2. 3-methyl-2-oxobutanoate synthase (3MOBS), EC 2.3.3.13, 4.1.3.12
   3-Carboxy-3-hydroxy-4-methylpentanoate + CoA + H+ ⇌ 3-methyl-2-oxobutanoate + Acetyl-CoA + H2O  (cytoplasm)
   Genes: 206672.9.peg.1232

3. Valine Transaminase (VALTA), EC 2.6.1.42, 2.6.1.6
   2-Oxoglutarate + L-valine ⇌ 3-methyl-2-oxobutanoate + L-glutamate(1-)  (cytoplasm)
   Genes: 206672.9.peg.546

4. Isoleucine Transaminase (ILETA), EC 2.6.1.42
   2-Oxoglutarate + L-isoleucine ⇌ 3-methyl-2-oxopentanoate + L-glutamate(1-)  (cytoplasm)
   Genes: 206672.9.peg.546

5. Leucine Transaminase (LEUTA), EC 2.6.1.42, 2.6.1.6, 2.6.1.67
   2-Oxoglutarate + L-leucine ⇌ 4-methyl-2-oxopentanoate + L-glutamate(1-)  (cytoplasm)
   Genes: 206672.9.peg.546

6. 3 hydroxyisobutyrate dehydrogenase (HIBD), EC 1.1.1.31
   3-hydroxy-2-methylpropanoate + NAD+ → 2-methyl-3-oxopropanoate + H+ + NADH  (cytoplasm)
   Genes: 206672.9.peg.63

7. 3-isopropylmalate dehydrogenase (EC 1.1.1.85) (IPMDr)
   3-Carboxy-2-hydroxy-4-methylpentanoate + NAD+ ⇌ 3-Carboxy-4-methyl-2-oxopentanoate + H+ + NADH  (cytoplasm)
   Genes: 206672.9.peg.935

8. 2-Oxo-4-methyl-3-carboxypentanoate decarboxylation (OMCDC), EC 1.1.1.85
   3-Carboxy-4-methyl-2-oxopentanoate + H+ → 4-methyl-2-oxopentanoate + CO2  (cytoplasm)

9. 3-isopropylmalate dehydratase (IPPMIa), EC 4.2.1.33
   3-Carboxy-2-hydroxy-4-methylpentanoate ⇌ 2-Isopropylmaleate + H2O  (cytoplasm)
   Genes: 206672.9.peg.1548 and 206672.9.peg.1549

10. 2-isopropylmalate hydratase (IPPMIb), EC 4.2.1.33
   2-Isopropylmaleate + H2O ⇌ 3-Carboxy-3-hydroxy-4-methylpentanoate  (cytoplasm)
   Genes: 206672.9.peg.1548 and 206672.9.peg.1549

11. ketol-acid reductoisomerase (2,3-dihydroxy-3-methylbutanoate) (KARA1), EC 1.1.1.86
   (R)-2,3-Dihydroxy-3-methylbutanoate + NADP+ ⇌ (S)-2-Acetolactate + H+ + NADPH  (cytoplasm)
   Genes: 206672.9.peg.1270 or 206672.9.peg.1272

12. 2-Acetolactate pyruvate-lyase (carboxylating) (ACLS_b), EC 2.2.1.6
   (S)-2-Acetolactate + Thiamine diphosphate ⇌ Hydroxy ethyl Thiamin diphosphate + pyruvate  (cytoplasm)
   Genes: 206672.9.peg.1033 and 206672.9.peg.1034

13. (S)-2-Aceto-2-hydroxybutanoate pyruvate-lyase (carboxylating) (ACHBPL), EC 2.2.1.6
   2-Oxobutanoate + Hydroxy ethyl Thiamin diphosphate ⇌ (S)-2-Aceto-2-hydroxybutanoate + Thiamine diphosphate  (cytoplasm)
   Genes: 206672.9.peg.1033 and 206672.9.peg.1034

14. (S)-2-Aceto-2-hydroxybutanoate isomerase (2AHBUTI), EC 1.1.1.86, 5.4.99.3
   (S)-2-Aceto-2-hydroxybutanoate ⇌ (R)-3-Hydroxy-3-methyl-2-oxopentanoate  (cytoplasm)
   Genes: 206672.9.peg.1270 and 206672.9.peg.1272

15. (R)-2,3-Dihydroxy-3-methylpentanoate:NADP+ oxidoreductase (23DHMPO), EC 1.1.1.86
   (R)-2,3-Dihydroxy-3-methylpentanoate + NADP+ ⇌ (R)-3-Hydroxy-3-methyl-2-oxopentanoate + H+ + NADPH  (cytoplasm)
   Genes: 206672.9.peg.1270 and 206672.9.peg.1272

16. ketol-acid reductoisomerase (2-Acetolactate) (KARA2), EC 1.1.1.86
   (S)-2-Aceto-2-hydroxybutanoate + H+ + NADPH ⇌ (R)-2,3-Dihydroxy-3-methylpentanoate + NADP+  (cytoplasm)
   Genes: 206672.9.peg.1270 or 206672.9.peg.1272

17. Dihydroxy-acid dehydratase (2,3-dihydroxy-3-methylpentanoate) (DHAD2), EC 4.2.1.9
   (R)-2,3-Dihydroxy-3-methylpentanoate → 3-methyl-2-oxopentanoate + H2O  (cytoplasm)
   Genes: 206672.9.peg.1841

18. pyruvatethiamin diphosphate acetaldehydetransferase (ACLS_a), EC 2.2.1.6
   H+ + pyruvate + Thiamine diphosphate → CO2 + Hydroxy ethyl Thiamin diphosphate  (cytoplasm)
   Genes: 206672.9.peg.1033 and 206672.9.peg.1034

19. Lipoamide synthase (LPAMS), EC 1.2.4.1
   S-Acetyldihydrolipoamide + Thiamine diphosphate → Hydroxy ethyl Thiamin diphosphate + lipoamide  (cytoplasm)

20. (S)-2-Acetolactate isomerase (ALACI), EC 5.4.99.3, 1.1.1.86
   (S)-2-Acetolactate ⇌ 2-Oxo-3-hydroxyisovalerate  (cytoplasm)
   Genes: 206672.9.peg.1270 and 206672.9.peg.1272

21. ketol-acid reductoisomerase (2,3-dihydroxy-3-methylbutanoate) (KARA3), EC 1.1.1.86
   (R)-2,3-Dihydroxy-3-methylbutanoate + NADP+ ⇌ 2-Oxo-3-hydroxyisovalerate + H+ + NADPH  (cytoplasm)
   Genes: 206672.9.peg.1270 or 206672.9.peg.1272